# Nucleotide metabolism - Escherichia coli O8 IAI1 (commensal)
KEGG pathway ecr01232
Organism: Escherichia coli O8 IAI1 (commensal) (Prokaryotes > Bacteria > Enterobacteria > Escherichia)
The steps and any description are KEGG's general ones. This genome's genes are matched to them by orthology.
Class: Pathway map

Deoxyribonucleotide biosynthesis, ADP/GDP/CDP/UDP => dATP/dGTP/dCTP/dUTP (module M00053, complete in this genome)
1) ADP => dADP. dADP + Thioredoxin disulfide + H2O <=> Thioredoxin + ADP (R02017, EC 1.17.4.1). Catalysed by ribonucleoside-diphosphate reductase alpha chain: nrdA (ECIAI1_2312), nrdE (ECIAI1_2771); ribonucleoside-diphosphate reductase beta chain: nrdB (ECIAI1_2313), nrdF (ECIAI1_2772).
2) dADP <=> dATP. ATP + dADP <=> ADP + dATP (R01137, EC 2.7.4.6). Catalysed by nucleoside-diphosphate kinase: ndk (ECIAI1_2570).
3) New starting compound: GDP => dGDP. dGDP + Thioredoxin disulfide + H2O <=> GDP + Thioredoxin (R02019, EC 1.17.4.1). Catalysed by ribonucleoside-diphosphate reductase alpha chain: nrdA, nrdE; ribonucleoside-diphosphate reductase beta chain: nrdB, nrdF.
4) dGDP <=> dGTP. ATP + dGDP <=> ADP + dGTP (R01857, EC 2.7.4.6). Catalysed by nucleoside-diphosphate kinase: ndk.
5) New starting compound: CDP => dCDP. dCDP + Thioredoxin disulfide + H2O <=> Thioredoxin + CDP (R02024, EC 1.17.4.1). Catalysed by ribonucleoside-diphosphate reductase alpha chain: nrdA, nrdE; ribonucleoside-diphosphate reductase beta chain: nrdB, nrdF.
6) dCDP <=> dCTP. ATP + dCDP <=> ADP + dCTP (R02326, EC 2.7.4.6). Catalysed by nucleoside-diphosphate kinase: ndk.
7) New starting compound: UDP <=> dUDP. dUDP + Thioredoxin disulfide + H2O <=> Thioredoxin + UDP (R02018, EC 1.17.4.1). Catalysed by ribonucleoside-diphosphate reductase alpha chain: nrdA, nrdE; ribonucleoside-diphosphate reductase beta chain: nrdB, nrdF.
8) dUDP <=> dUTP. ATP + dUDP <=> ADP + dUTP (R02331, EC 2.7.4.6). Catalysed by nucleoside-diphosphate kinase: ndk.

Pyrimidine deoxyribonucleotide biosynthesis, UDP => dTTP (module M00938, complete in this genome)
1) UDP <=> dUDP. Reaction R02018 (nrdA, nrdE, nrdB, nrdF), as in step 7 of module M00053.
2) dUDP <=> dUTP. Reaction R02331 (ndk), as in step 8 of module M00053.
3) dUTP => dUMP. dUTP + H2O <=> dUMP + Diphosphate (R02100, EC 3.6.1.23). Catalysed by dUTP diphosphatase: dut (ECIAI1_3811).
4) dUMP => dTMP. dUMP + 5,10-Methylenetetrahydrofolate <=> Dihydrofolate + dTMP (R02101, EC 2.1.1.45). Catalysed by thymidylate synthase: thyA (ECIAI1_2935).
5) dTMP => dTDP. ATP + dTMP <=> ADP + dTDP (R02094, EC 2.7.4.9). Catalysed by dTMP kinase: tmk (ECIAI1_1133).
6) dTDP <=> dTTP. ATP + dTDP <=> ADP + dTTP (R02093, EC 2.7.4.6). Catalysed by nucleoside-diphosphate kinase: ndk.

Guanine ribonucleotide biosynthesis, IMP => GDP,GTP (module M00050, complete in this genome)
1) IMP => Xanthosine 5'-phosphate. IMP + NAD+ + H2O <=> Xanthosine 5'-phosphate + NADH + H+ (R01130, EC 1.1.1.205). Catalysed by IMP dehydrogenase: guaB (ECIAI1_2560).
2) Xanthosine 5'-phosphate => GMP. ATP + Xanthosine 5'-phosphate + Ammonia <=> AMP + Diphosphate + GMP (R01230, EC 6.3.5.2). Catalysed by GMP synthase (glutamine-hydrolysing): guaA (ECIAI1_2559). Alternatively: ATP + Xanthosine 5'-phosphate + L-Glutamine + H2O <=> AMP + Diphosphate + GMP + L-Glutamate (R01231, EC 6.3.5.2). Catalysed by GMP synthase (glutamine-hydrolysing): guaA.
3) GMP <=> GDP. ATP + GMP <=> ADP + GDP (R00332, EC 2.7.4.8). Catalysed by guanylate kinase: gmk (ECIAI1_3820).
4) GDP <=> GTP. ATP + GDP <=> ADP + GTP (R00330, EC 2.7.4.6). Catalysed by nucleoside-diphosphate kinase: ndk.

Pyrimidine ribonucleotide biosynthesis, UMP => UDP/UTP,CDP/CTP (module M00052, complete in this genome)
1) UMP <=> UDP. ATP + UMP <=> ADP + UDP (R00158, EC 2.7.4.22). Catalysed by uridylate kinase: pyrH (ECIAI1_0169).
2) UDP <=> UTP. ATP + UDP <=> ADP + UTP (R00156, EC 2.7.4.6). Catalysed by nucleoside-diphosphate kinase: ndk.
3) UTP => CTP. ATP + UTP + Ammonia <=> ADP + Orthophosphate + CTP (R00571, EC 6.3.4.2). Catalysed by CTP synthase: pyrG (ECIAI1_2888). Alternatively: ATP + UTP + L-Glutamine + H2O <=> ADP + Orthophosphate + CTP + L-Glutamate (R00573, EC 6.3.4.2). Catalysed by CTP synthase: pyrG.
4) CTP <=> CDP. ATP + CDP <=> ADP + CTP (R00570, EC 2.7.4.6). Catalysed by nucleoside-diphosphate kinase: ndk.

Adenine ribonucleotide degradation, AMP => Urate (module M00958, complete in this genome)
1) AMP => IMP. Reaction R00181. No gene is listed for this step.
2) IMP => Inosine. IMP + H2O <=> Inosine + Orthophosphate (R01126, EC 3.1.3.5, 3.1.3.-). Catalysed by 5'-nucleotidase: nagD (ECIAI1_0652); 5'/3'-nucleotidase: surE (ECIAI1_2845); 5'-nucleotidase / UDP-sugar diphosphatase: ushA (ECIAI1_0483); GMP/IMP 5'-nucleotidase: yrfG (ECIAI1_3538).
3) From the substrate of step 1: AMP => Adenosine. AMP + H2O <=> Adenosine + Orthophosphate (R00183, EC 3.1.3.5). Catalysed by 5'-nucleotidase: nagD; 5'/3'-nucleotidase: surE; 5'-nucleotidase / UDP-sugar diphosphatase: ushA.
4) Adenosine => Inosine. Adenosine + H2O <=> Inosine + Ammonia (R01560, EC 3.5.4.4). Catalysed by adenosine deaminase: add (ECIAI1_1674); purine-nucleoside/S-methyl-5'-thioadenosine phosphorylase / adenosine deaminase: yfiH (ECIAI1_2716).
5) Inosine <=> Hypoxanthine. Inosine + Orthophosphate <=> Hypoxanthine + alpha-D-Ribose 1-phosphate (R01863, EC 2.4.2.1). Catalysed by purine-nucleoside phosphorylase: deoD (ECIAI1_4607); purine-nucleoside/S-methyl-5'-thioadenosine phosphorylase / adenosine deaminase: yfiH; purine/pyrimidine-nucleoside phosphorylase: yaiE (ECIAI1_0391).
6) Hypoxanthine => Xanthine. Hypoxanthine + NAD+ + H2O <=> Xanthine + NADH + H+ (R01768, EC 1.17.1.4). Catalysed by xanthine dehydrogenase molybdenum-binding subunit: xdhA (ECIAI1_2986); xanthine dehydrogenase YagR molybdenum-binding subunit: yagR (ECIAI1_0285); xanthine dehydrogenase YagS FAD-binding subunit: yagS (ECIAI1_0286); xanthine dehydrogenase FAD-binding subunit: xdhB (ECIAI1_2987); xanthine dehydrogenase iron-sulfur-binding subunit: xdhC (ECIAI1_2988); xanthine dehydrogenase YagT iron-sulfur-binding subunit: yagT (ECIAI1_0287).
7) Xanthine => Urate. Xanthine + NAD+ + H2O <=> Urate + NADH + H+ (R02103, EC 1.17.1.4). Catalysed by xanthine dehydrogenase molybdenum-binding subunit: xdhA; xanthine dehydrogenase YagR molybdenum-binding subunit: yagR; xanthine dehydrogenase YagS FAD-binding subunit: yagS; xanthine dehydrogenase FAD-binding subunit: xdhB; xanthine dehydrogenase iron-sulfur-binding subunit: xdhC; xanthine dehydrogenase YagT iron-sulfur-binding subunit: yagT.

Adenine ribonucleotide biosynthesis, IMP => ADP,ATP (module M00049, complete in this genome)
1) IMP => N6-(1,2-Dicarboxyethyl)-AMP. GTP + IMP + L-Aspartate <=> GDP + Orthophosphate + N6-(1,2-Dicarboxyethyl)-AMP (R01135, EC 6.3.4.4). Catalysed by adenylosuccinate synthase: purA (ECIAI1_4410).
2) N6-(1,2-Dicarboxyethyl)-AMP => AMP. N6-(1,2-Dicarboxyethyl)-AMP <=> Fumarate + AMP (R01083, EC 4.3.2.2). Catalysed by adenylosuccinate lyase: purB (ECIAI1_1169).
3) AMP <=> ADP. ATP + AMP <=> 2 ADP (R00127, EC 2.7.4.3). Catalysed by adenylate kinase: adk (ECIAI1_0477).
4) ADP <=> ATP. ATP + NDP <=> ADP + Nucleoside triphosphate (R00331, EC 2.7.4.6). Catalysed by nucleoside-diphosphate kinase: ndk.

Guanine ribonucleotide degradation, GMP => Urate (module M00959, complete in this genome)
1) GMP => Guanosine. GMP + H2O <=> Guanosine + Orthophosphate (R01227, EC 3.1.3.5, 3.1.3.-). Catalysed by 5'-nucleotidase: nagD; 5'/3'-nucleotidase: surE; 5'-nucleotidase / UDP-sugar diphosphatase: ushA; GMP/IMP 5'-nucleotidase: yrfG.
2) Guanosine <=> Guanine. Guanosine + Orthophosphate <=> Guanine + alpha-D-Ribose 1-phosphate (R02147, EC 2.4.2.1). Catalysed by purine-nucleoside phosphorylase: deoD; purine-nucleoside/S-methyl-5'-thioadenosine phosphorylase / adenosine deaminase: yfiH; purine/pyrimidine-nucleoside phosphorylase: yaiE.
3) Guanine => Xanthine. Guanine + H2O <=> Xanthine + Ammonia (R01676, EC 3.5.4.3). Catalysed by guanine deaminase: guaD (ECIAI1_3003).
4) Xanthine => Urate. Reaction R02103 (xdhA, yagR, yagS, xdhB, xdhC, yagT), as in step 7 of module M00958.

Further reactions
- AMP => Adenine. AMP + H2O <=> Adenine + D-Ribose 5-phosphate (R00182, EC 3.2.2.4). Catalysed by AMP nucleosidase: amn (ECIAI1_2064); pyrimidine/purine-5'-nucleotide nucleosidase: ygdH (ECIAI1_2905).
- Adenine <=> AMP. AMP + Diphosphate <=> Adenine + 5-Phospho-alpha-D-ribose 1-diphosphate (R00190, EC 2.4.2.7). Catalysed by adenine phosphoribosyltransferase: apt (ECIAI1_0472).
- Adenine => Hypoxanthine. Adenine + H2O <=> Hypoxanthine + Ammonia (R01244, EC 3.5.4.2). Catalysed by adenine deaminase: ade (ECIAI1_3841).
- Hypoxanthine => IMP. IMP + Diphosphate <=> Hypoxanthine + 5-Phospho-alpha-D-ribose 1-diphosphate (R01132, EC 2.4.2.8). Catalysed by hypoxanthine phosphoribosyltransferase: hpt (ECIAI1_0123).
- GMP => IMP. IMP + Ammonia + NADP+ <=> GMP + NADPH + H+ (R01134, EC 1.7.1.7). Catalysed by GMP reductase: guaC (ECIAI1_0102).
- dGTP => Deoxyguanosine. dGTP + H2O <=> Deoxyguanosine + Triphosphate (R01856, EC 3.1.5.1). Catalysed by dGTPase: dgt (ECIAI1_0159).
- dGMP => Deoxyguanosine. dGMP + H2O <=> Deoxyguanosine + Orthophosphate (R01968, EC 3.1.3.5, 3.1.3.89). Catalysed by 5'-nucleotidase: nagD; 5'/3'-nucleotidase: surE; 5'-deoxynucleotidase: yfbR (ECIAI1_2365); 5'-nucleotidase / UDP-sugar diphosphatase: ushA.
- Deoxyguanosine <=> Guanine. Deoxyguanosine + Orthophosphate <=> Guanine + 2-Deoxy-D-ribose 1-phosphate (R01969, EC 2.4.2.1). Catalysed by purine-nucleoside phosphorylase: deoD.
- Guanine => GMP. GMP + Diphosphate <=> Guanine + 5-Phospho-alpha-D-ribose 1-diphosphate (R01229, EC 2.4.2.22, 2.4.2.8). Catalysed by hypoxanthine phosphoribosyltransferase: hpt; xanthine phosphoribosyltransferase: gpt (ECIAI1_0277).
- dGMP <=> dGDP. ATP + dGMP <=> ADP + dGDP (R02090, EC 2.7.4.8). Catalysed by guanylate kinase: gmk.
- CMP => Cytosine. CMP + H2O <=> Cytosine + D-Ribose 5-phosphate (R00510, EC 3.2.2.10). Catalysed by pyrimidine/purine-5'-nucleotide nucleosidase: ygdH.
- Cytosine => Uracil. Cytosine + H2O <=> Uracil + Ammonia (R00974, EC 3.5.4.1). Catalysed by cytosine/creatinine deaminase: codA (ECIAI1_0339).
- Uracil => UMP. UMP + Diphosphate <=> Uracil + 5-Phospho-alpha-D-ribose 1-diphosphate (R00966, EC 2.4.2.9). Catalysed by uracil phosphoribosyltransferase: upp (ECIAI1_2550).
- UMP => Uridine. UMP + H2O <=> Uridine + Orthophosphate (R00963, EC 3.1.3.5, 3.1.3.-). Catalysed by 5'-nucleotidase: nagD; 5'/3'-nucleotidase: surE; pyrimidine 5'-nucleotidase: yjjG (ECIAI1_4596); 5'-nucleotidase / UDP-sugar diphosphatase: ushA.
- Uridine => UMP. ATP + Uridine <=> ADP + UMP (R00964, EC 2.7.1.48). Catalysed by uridine kinase: udk (ECIAI1_2142).
- UMP => Uracil. UMP + H2O <=> Uracil + D-Ribose 5-phosphate (R12955, EC 3.2.2.10). Catalysed by pyrimidine/purine-5'-nucleotide nucleosidase: ygdH.
- Uridine => UMP. GTP + Uridine <=> GDP + UMP (R00968, EC 2.7.1.48). Catalysed by uridine kinase: udk.
- Uridine => Uracil. Uridine + H2O <=> Uracil + D-Ribose (R01080, EC 3.2.2.8). Catalysed by pyrimidine-specific ribonucleoside hydrolase: rihA (ECIAI1_0635); ribosylpyrimidine nucleosidase: rihB (ECIAI1_2242); non-specific riboncleoside hydrolase: rihC (ECIAI1_0031).
- Uridine <=> Uracil. Uridine + Orthophosphate <=> Uracil + alpha-D-Ribose 1-phosphate (R01876, EC 2.4.2.2, 2.4.2.3). Catalysed by uridine phosphorylase: udp (ECIAI1_4026); purine/pyrimidine-nucleoside phosphorylase: yaiE.
- CMP => Cytidine. CMP + H2O <=> Cytidine + Orthophosphate (R00511, EC 3.1.3.5, 3.1.3.-). Catalysed by 5'-nucleotidase: nagD; 5'/3'-nucleotidase: surE; pyrimidine 5'-nucleotidase: yjjG; 5'-nucleotidase / UDP-sugar diphosphatase: ushA.
- Cytidine => CMP. ATP + Cytidine <=> ADP + CMP (R00513, EC 2.7.1.48). Catalysed by uridine kinase: udk.
- CMP <=> CDP. ATP + CMP <=> ADP + CDP (R00512, EC 2.7.4.25). Catalysed by CMP/dCMP kinase: cmk (ECIAI1_0951).
- Cytidine => CMP. GTP + Cytidine <=> GDP + CMP (R00517, EC 2.7.1.48). Catalysed by uridine kinase: udk.
- Cytidine => Uridine. Cytidine + H2O <=> Uridine + Ammonia (R01878, EC 3.5.4.5). Catalysed by cytidine deaminase: cdd (ECIAI1_2220).
- Cytidine => Cytosine. Cytidine + H2O <=> Cytosine + D-Ribose (R02137, EC 3.2.2.8). Catalysed by pyrimidine-specific ribonucleoside hydrolase: rihA; ribosylpyrimidine nucleosidase: rihB; non-specific riboncleoside hydrolase: rihC.
- Cytidine <=> Cytosine. Cytidine + Orthophosphate <=> Cytosine + alpha-D-Ribose 1-phosphate (R02296, EC 2.4.2.2). Catalysed by purine/pyrimidine-nucleoside phosphorylase: yaiE.
- dCTP => dCMP. dCTP + H2O <=> dCMP + Diphosphate (R01668, EC 3.6.1.65). Catalysed by (d)CTP diphosphatase: nudG (ECIAI1_1820).
- dUMP => dUDP. ATP + dUMP <=> ADP + dUDP (R02098, EC 2.7.4.9). Catalysed by dTMP kinase: tmk.
- dUMP => Deoxyuridine. dUMP + H2O <=> Deoxyuridine + Orthophosphate (R02102, EC 3.1.3.5, 3.1.3.89, 3.1.3.-). Catalysed by 5'-nucleotidase: nagD; 5'/3'-nucleotidase: surE; 5'-deoxynucleotidase: yfbR; pyrimidine 5'-nucleotidase: yjjG; 5'-nucleotidase / UDP-sugar diphosphatase: ushA.
- Deoxyuridine => dUMP. ATP + Deoxyuridine <=> ADP + dUMP (R02099, EC 2.7.1.21). Catalysed by thymidine kinase: tdk (ECIAI1_1258).
- dCMP => Deoxycytidine. dCMP + H2O <=> Deoxycytidine + Orthophosphate (R01664, EC 3.1.3.5, 3.1.3.89, 3.1.3.-). Catalysed by 5'-nucleotidase: nagD; 5'/3'-nucleotidase: surE; 5'-deoxynucleotidase: yfbR; pyrimidine 5'-nucleotidase: yjjG; 5'-nucleotidase / UDP-sugar diphosphatase: ushA.
- dCMP <=> dCDP. ATP + dCMP <=> ADP + dCDP (R01665, EC 2.7.4.25). Catalysed by CMP/dCMP kinase: cmk.
- Deoxycytidine => Deoxyuridine. Deoxycytidine + H2O <=> Deoxyuridine + Ammonia (R02485, EC 3.5.4.5). Catalysed by cytidine deaminase: cdd.
- dCTP => dUTP. dCTP + H2O <=> dUTP + Ammonia (R02325, EC 3.5.4.13). Catalysed by dCTP deaminase: dcd (ECIAI1_2141).
- dTMP => Thymidine. dTMP + H2O <=> Thymidine + Orthophosphate (R01569, EC 3.1.3.5, 3.1.3.89, 3.1.3.-). Catalysed by 5'-nucleotidase: nagD; 5'/3'-nucleotidase: surE; 5'-deoxynucleotidase: yfbR; pyrimidine 5'-nucleotidase: yjjG; 5'-nucleotidase / UDP-sugar diphosphatase: ushA.
- Thymidine => dTMP. ATP + Thymidine <=> ADP + dTMP (R01567, EC 2.7.1.21). Catalysed by thymidine kinase: tdk.
- dTMP => Thymine. dTMP + H2O <=> Thymine + 2-Deoxy-D-ribose 1-phosphate (R12956, EC 3.2.2.10). Catalysed by pyrimidine/purine-5'-nucleotide nucleosidase: ygdH.
- Thymidine <=> Thymine. Thymidine + Orthophosphate <=> Thymine + 2-Deoxy-D-ribose 1-phosphate (R01570, EC 2.4.2.2, 2.4.2.4). Catalysed by thymidine phosphorylase: deoA (ECIAI1_4605); purine/pyrimidine-nucleoside phosphorylase: yaiE.
- dTTP => dTMP. dTTP + H2O <=> dTMP + Diphosphate (R11323, EC 3.6.1.9, 3.6.1.-). Catalysed by nucleoside triphosphate diphosphatase: mazG (ECIAI1_2889); nucleoside triphosphate pyrophosphatase: yhdE (ECIAI1_3389).
- Inosine <=> IMP. ATP + Inosine <=> ADP + IMP (R01131, EC 2.7.1.73). Catalysed by inosine kinase: gsk (ECIAI1_0480).
- Adenosine <=> Adenine. Adenosine + Orthophosphate <=> Adenine + alpha-D-Ribose 1-phosphate (R01561, EC 2.4.2.1). Catalysed by purine-nucleoside phosphorylase: deoD; purine-nucleoside/S-methyl-5'-thioadenosine phosphorylase / adenosine deaminase: yfiH; purine/pyrimidine-nucleoside phosphorylase: yaiE.
- Xanthine => Xanthosine 5'-phosphate. Xanthosine 5'-phosphate + Diphosphate <=> Xanthine + 5-Phospho-alpha-D-ribose 1-diphosphate (R02142, EC 2.4.2.22, 2.4.2.8). Catalysed by hypoxanthine phosphoribosyltransferase: hpt; xanthine phosphoribosyltransferase: gpt.
- Xanthosine 5'-phosphate => Xanthosine. Xanthosine 5'-phosphate + H2O <=> Xanthosine + Orthophosphate (R02719, EC 3.1.3.5). Catalysed by 5'-nucleotidase: nagD; 5'/3'-nucleotidase: surE; 5'-nucleotidase / UDP-sugar diphosphatase: ushA.
- Xanthosine <=> Xanthine. Xanthosine + Orthophosphate <=> Xanthine + alpha-D-Ribose 1-phosphate (R02297, EC 2.4.2.1). Catalysed by purine-nucleoside phosphorylase: deoD; purine/pyrimidine-nucleoside phosphorylase: yaiE.
- ATP => AMP. ATP + H2O <=> AMP + Diphosphate (R00087, EC 3.6.1.9). Catalysed by nucleoside triphosphate diphosphatase: mazG.
- ATP => dATP. ATP + Formate <=> dATP + CO2 + H2O (R11634, EC 1.1.98.6). Catalysed by ribonucleoside-triphosphate reductase (formate): nrdD (ECIAI1_4470).
- GTP => GMP. GTP + H2O <=> GMP + Diphosphate (R00426, EC 3.6.1.9). Catalysed by nucleoside triphosphate diphosphatase: mazG.
- GTP => dGTP. GTP + Formate <=> dGTP + CO2 + H2O (R11633, EC 1.1.98.6). Catalysed by ribonucleoside-triphosphate reductase (formate): nrdD.
- UTP => UMP. UTP + H2O <=> UMP + Diphosphate (R00662, EC 3.6.1.9, 3.6.1.-). Catalysed by nucleoside triphosphate diphosphatase: mazG; nucleoside triphosphate pyrophosphatase: yhdE; UTP pyrophosphatase: ygjP (ECIAI1_3231).
- UTP => dUTP. UTP + Formate <=> dUTP + CO2 + H2O (R11635, EC 1.1.98.6). Catalysed by ribonucleoside-triphosphate reductase (formate): nrdD.
- CTP => CMP. CTP + H2O <=> CMP + Diphosphate (R00515, EC 3.6.1.65, 3.6.1.9, 3.6.1.-). Catalysed by nucleoside triphosphate diphosphatase: mazG; nucleoside triphosphate pyrophosphatase: yhdE; (d)CTP diphosphatase: nudG.
- CTP => dCTP. CTP + Formate <=> dCTP + CO2 + H2O (R11636, EC 1.1.98.6). Catalysed by ribonucleoside-triphosphate reductase (formate): nrdD.
- Guanosine <=> GMP. ATP + Guanosine <=> ADP + GMP (R01228, EC 2.7.1.73). Catalysed by inosine kinase: gsk.
- XTP => Xanthosine 5'-phosphate. XTP + H2O <=> Xanthosine 5'-phosphate + Diphosphate (R02720, EC 3.6.1.66). Catalysed by XTP/dITP diphosphohydrolase: yggV (ECIAI1_3087).
- dIDP <=> dITP. ATP + dIDP <=> ADP + dITP (R03530, EC 2.7.4.6). Catalysed by nucleoside-diphosphate kinase: ndk.
- dITP => 2'-Deoxyinosine 5'-phosphate. dITP + H2O <=> 2'-Deoxyinosine 5'-phosphate + Diphosphate (R03531, EC 3.6.1.66). Catalysed by XTP/dITP diphosphohydrolase: yggV.
- 2'-Deoxyinosine 5'-phosphate => Deoxyinosine. 2'-Deoxyinosine 5'-phosphate + H2O <=> Deoxyinosine + Orthophosphate (R12958, EC 3.1.3.5, 3.1.3.89). Catalysed by 5'-nucleotidase: nagD; 5'/3'-nucleotidase: surE; 5'-deoxynucleotidase: yfbR; 5'-nucleotidase / UDP-sugar diphosphatase: ushA.
- Deoxyinosine <=> Hypoxanthine. Deoxyinosine + Orthophosphate <=> Hypoxanthine + 2-Deoxy-D-ribose 1-phosphate (R02748, EC 2.4.2.1). Catalysed by purine-nucleoside phosphorylase: deoD.
- XTP => XDP. XTP + H2O <=> XDP + Orthophosphate (R12589, EC 3.6.1.73). Catalysed by inosine/xanthosine triphosphatase: yjjX (ECIAI1_4619).
- ITP => IDP. ITP + H2O <=> IDP + Orthophosphate (R00719, EC 3.6.1.73). Catalysed by inosine/xanthosine triphosphatase: yjjX.
- IDP <=> ITP. ATP + IDP <=> ADP + ITP (R00722, EC 2.7.4.6). Catalysed by nucleoside-diphosphate kinase: ndk.
- dAMP <=> dADP. ATP + dAMP <=> ADP + dADP (R01547, EC 2.7.4.3). Catalysed by adenylate kinase: adk.
- dAMP => Deoxyadenosine. dAMP + H2O <=> Deoxyadenosine + Orthophosphate (R02088, EC 3.1.3.5, 3.1.3.89). Catalysed by 5'-nucleotidase: nagD; 5'/3'-nucleotidase: surE; 5'-deoxynucleotidase: yfbR; 5'-nucleotidase / UDP-sugar diphosphatase: ushA.
- Deoxyadenosine => Deoxyinosine. Deoxyadenosine + H2O <=> Deoxyinosine + Ammonia (R02556, EC 3.5.4.4). Catalysed by adenosine deaminase: add.
- Deoxyadenosine <=> Adenine. Deoxyadenosine + Orthophosphate <=> Adenine + 2-Deoxy-D-ribose 1-phosphate (R02557, EC 2.4.2.1). Catalysed by purine-nucleoside phosphorylase: deoD.

Modules complete in this genome
- Adenine ribonucleotide biosynthesis, IMP => ADP,ATP (M00049)
- Guanine ribonucleotide biosynthesis, IMP => GDP,GTP (M00050)
- Pyrimidine ribonucleotide biosynthesis, UMP => UDP/UTP,CDP/CTP (M00052)
- Deoxyribonucleotide biosynthesis, ADP/GDP/CDP/UDP => dATP/dGTP/dCTP/dUTP (M00053)
- Pyrimidine deoxyribonucleotide biosynthesis, UDP => dTTP (M00938)
- Guanine ribonucleotide degradation, GMP => Urate (M00959)
- Adenine ribonucleotide degradation, AMP => Urate (M00958)
